One subsystem of PlantCoreMetabolism v2.1.0 (corihart/Thesis_code), a genome-scale metabolic model of an organism or community that the file does not name: 16 reactions.

1. FUMHYDR-RXN:Fumarate hydratase, EC 4.2.1.2
   H2O + Fumarate <-> L-Malate  (cytoplasm)

2. MALATE-DEH-RXN:Malate dehydrogenase, EC 1.1.1.37
   L-Malate + NAD <-> OXALACETIC_ACID + NADH + H+  (cytoplasm)

3. ACONITATEDEHYDR-RXN:Aconitate hydratase, EC 4.2.1.3
   Citrate <-> CIS-ACONITATE + H2O  (cytoplasm)

4. ACONITATEHYDR-RXN:NIL, EC 4.2.1.3
   CIS-ACONITATE + H2O <-> THREO-DS-ISO-CITRATE  (cytoplasm)

5. MALATE-DEH-RXN:Malate dehydrogenase, EC 1.1.1.37
   NAD + L-Malate <-> NADH + OXALACETIC_ACID + H+  (plastid)

6. MALATE-DEH-RXN:Malate dehydrogenase, EC 1.1.1.37
   L-Malate + NAD <-> OXALACETIC_ACID + NADH + H+  (peroxisome)

7. CITSYN-RXN:Citrate (si)-synthase, EC 2.3.3.1
   H2O + OXALACETIC_ACID + ACETYL-COA -> Citrate + CO-A + H+  (peroxisome)

8. FUMHYDR-RXN:Fumarate hydratase, EC 4.2.1.2
   H2O + Fumarate <-> L-Malate  (mitochondrion)

9. MALATE-DEH-RXN:Malate dehydrogenase, EC 1.1.1.37
   L-Malate + NAD <-> NADH + OXALACETIC_ACID + H+  (mitochondrion)

10. CITSYN-RXN:Citrate (si)-synthase, EC 2.3.3.1
   H2O + ACETYL-COA + OXALACETIC_ACID -> CO-A + Citrate + H+  (mitochondrion)

11. ACONITATEDEHYDR-RXN:Aconitate hydratase, EC 4.2.1.3
   Citrate <-> CIS-ACONITATE + H2O  (mitochondrion)

12. ACONITATEHYDR-RXN:NIL, EC 4.2.1.3
   CIS-ACONITATE + H2O <-> THREO-DS-ISO-CITRATE  (mitochondrion)

13. ISOCITRATE-DEHYDROGENASE-NAD+-RXN:Isocitrate dehydrogenase (NAD+), EC 1.1.1.41
   THREO-DS-ISO-CITRATE + NAD -> CARBON-DIOXIDE + 2-KETOGLUTARATE + NADH  (mitochondrion)

14. 2OXOGLUTARATEDEH-RXN:NIL
   CO-A + 2-KETOGLUTARATE + NAD -> CARBON-DIOXIDE + NADH + SUC-COA  (mitochondrion)

15. SUCCCOASYN-RXN:Succinate--CoA ligase (ADP-forming), EC 6.2.1.5
   Pi + SUC-COA + ADP -> Succinate + CO-A + ATP  (mitochondrion)

16. SUCCINATE-DEHYDROGENASE-UBIQUINONE-RXN:Succinate dehydrogenase (ubiquinone), EC 1.3.5.1
   UBIQUINONE [cytoplasm] + Succinate [mitochondrion] -> Fumarate [mitochondrion] + UBIQUINOL [cytoplasm]

Subsystem: TCAcyclevariationIII(eukaryotic)